Cardiolipin Biosynthesis CL(a-13:0/a-13:0/i-12:0/i-19:0) (SMP0043764, PW044668)

Organism: Homo sapiens
Category: Disease

Description
Cardiolipin (CL) is an important component of the inner mitochondrial membrane where it constitutes about 20% of the total lipid composition. It is essential for the optimal function of numerous enzymes that are involved in mitochondrial energy metabolism. (Wikipedia) Cardiolipin biosynthesis occurs mainly in the mitochondria, but there also exists an alternative synthesis route for CDP-diacylglycerol that takes place in the endoplasmic reticulum. This second route may supplement this pathway. All membrane-localized enzymes are coloured dark green in the image. First, dihydroxyacetone phosphate (or glycerone phosphate) from glycolysis is used by the cytosolic enzyme glycerol-3-phosphate dehydrogenase [NAD(+)] to synthesize sn-glycerol 3-phosphate. Second, the mitochondrial outer membrane enzyme glycerol-3-phosphate acyltransferase esterifies an acyl-group to the sn-1 position of sn-glycerol 3-phosphate to form 1-acyl-sn-glycerol 3-phosphate (lysophosphatidic acid or LPA). Third, the enzyme 1-acyl-sn-glycerol-3-phosphate acyltransferase converts LPA into phosphatidic acid (PA or 1,2-diacyl-sn-glycerol 3-phosphate) by esterifying an acyl-group to the sn-2 position of the glycerol backbone. PA is then transferred to the inner mitochondrial membrane to continue cardiolipin synthesis. Fourth, magnesium-dependent phosphatidate cytidylyltransferase catalyzes the conversion of PA into CDP-diacylglycerol. Fifth, CDP-diacylglycerol--glycerol-3-phosphate 3-phosphatidyltransferase synthesizes phosphatidylglycerophosphate (PGP). Sixth, phosphatidylglycerophosphatase and protein-tyrosine phosphatase dephosphorylates PGP to form phosphatidylglycerol (PG). Last, cardiolipin synthase catalyzes the synthesis of cardiolipin by transferring a phosphatidyl group from a second CDP-diacylglycerol to PG. It requires a divalent metal cation cofactor. Newly synthesized cardiolipins undergo remodeling, a process carried out by the enzyme tafazzin. A mutated tafazzin gene disrupts this post-synthetic remodeling and causes Barth syndrome (BTHS), an X-linked human disease (PMID: 16973164). BTHS patients seem to lack acyl specificity and consequently, many potential cardiolipin species can exist (PMID: 16226238).

Reactions and transport
1. NADH + Dihydroxyacetone phosphate + Hydrogen Ion => NAD + Glycerol 3-phosphate; catalysed by Glycerol-3-phosphate dehydrogenase [NAD(+)], cytoplasmic (GPD1)
2. Anteisotridecanoyl-CoA + Glycerol 3-phosphate => Coenzyme A + LPA(a-13:0/0:0); catalysed by Glycerol-3-phosphate acyltransferase 1, mitochondrial (GPAM)
3. Anteisotridecanoyl-CoA + LPA(a-13:0/0:0) => Coenzyme A + PA(a-13:0/a-13:0); catalysed by 1-acyl-sn-glycerol-3-phosphate acyltransferase epsilon (AGPAT5)
4. Cytidine triphosphate + PA(a-13:0/a-13:0) => CDP-DG(a-13:0/a-13:0) + Pyrophosphate; catalysed by Phosphatidate cytidylyltransferase 2 (CDS2); EC 2.7.7.41
5. CDP-DG(a-13:0/a-13:0) + Glycerol 3-phosphate => Cytidine monophosphate + PGP(a-13:0/a-13:0); catalysed by CDP-diacylglycerol--glycerol-3-phosphate 3-phosphatidyltransferase, mitochondrial (PGS1); EC 2.7.8.5
6. Water + PGP(a-13:0/a-13:0) => Phosphate + PG(a-13:0/a-13:0); catalysed by Phosphatidylglycerophosphatase and protein-tyrosine phosphatase 1 (PTPMT1)
7. CDP-DG(i-12:0/i-19:0) + PG(a-13:0/a-13:0) => Cytidine monophosphate + CL(a-13:0/a-13:0/i-12:0/i-19:0); catalysed by Cardiolipin synthase (CRLS1)

Linked pathways
Glycolysis via Dihydroxyacetone phosphate

Proteins
Phosphatidate cytidylyltransferase 2 (CDS2, O95674); Cardiolipin synthase (CRLS1, Q9UJA2); CDP-diacylglycerol--glycerol-3-phosphate 3-phosphatidyltransferase, mitochondrial (PGS1, Q32NB8); Glycerol-3-phosphate acyltransferase 1, mitochondrial (GPAM, Q9HCL2); Glycerol-3-phosphate dehydrogenase [NAD(+)], cytoplasmic (GPD1, P21695); Phosphatidylglycerophosphatase and protein-tyrosine phosphatase 1 (PTPMT1, Q8WUK0); 1-acyl-sn-glycerol-3-phosphate acyltransferase epsilon (AGPAT5, Q9NUQ2)

Metabolites
Anteisotridecanoyl-CoA; CDP-DG(a-13:0/a-13:0); CDP-DG(i-12:0/i-19:0); CL(a-13:0/a-13:0/i-12:0/i-19:0); Coenzyme A; Cytidine monophosphate; Cytidine triphosphate; Dihydroxyacetone phosphate; Glycerol 3-phosphate; Hydrogen Ion; LPA(a-13:0/0:0); NAD; NADH; PA(a-13:0/a-13:0); PG(a-13:0/a-13:0); PGP(a-13:0/a-13:0); Phosphate; Pyrophosphate; Water

References
PMID 16678169, PMID 21173190, PMID 22409430, PMID 18238778, PMID 16460752, PMID 24549054, PMID 7772607, PMID 14702039, PMID 17974005